# Oxidative phosphorylation - Pseudomonas putida KT2440
KEGG pathway ppu00190
Organism: Pseudomonas putida KT2440 (Prokaryotes > Bacteria > other Gammaproteobacteria > Pseudomonas)
Genes are placed on KEGG's reference pathway by orthology. The organism may not use every step.
Class: Metabolism > Energy metabolism

Reactions:
Succinate + Quinone => Fumarate + Hydroquinone. Quinone + Succinate <=> Hydroquinone + Fumarate (R02164, EC 1.3.5.1). Catalysed by succinate dehydrogenase flavoprotein subunit: sdhA (PP_4191); succinate dehydrogenase iron-sulfur subunit: sdhB (PP_4190); succinate dehydrogenase cytochrome b subunit: sdhC (PP_4193); succinate dehydrogenase membrane anchor subunit: sdhD (PP_4192).
Ubiquinone + NADH + H+ => Ubiquinol + NAD+. Ubiquinone + NADH + H+ + 4 H+ <=> Ubiquinol + NAD+ + 4 H+ (R11945, EC 7.1.1.2). Catalysed by NADH-quinone oxidoreductase subunit A: nuoA (PP_4119); NADH-quinone oxidoreductase subunit B: nuoB (PP_4120); NADH-quinone oxidoreductase subunit E: nuoE (PP_4122); NADH-quinone oxidoreductase subunit F: nuoF (PP_4123); NADH-quinone oxidoreductase subunit G: nuoG (PP_4124); NADH-quinone oxidoreductase subunit H: nuoH (PP_4125); NADH-quinone oxidoreductase subunit I: nuoI (PP_4126); NADH-quinone oxidoreductase subunit J: nuoJ (PP_4127); NADH-quinone oxidoreductase subunit K: nuoK (PP_4128); NADH-quinone oxidoreductase subunit L: nuoL (PP_4129); NADH-quinone oxidoreductase subunit M: nuoM (PP_4130); NADH-quinone oxidoreductase subunit N: nuoN (PP_4131); NADH-quinone oxidoreductase subunit C/D: nuoC (PP_4121).

Other genes on the map:
ndh (PP_0626): NADH dehydrogenase [K03885; EC 1.6.5.9]
PP_2867: Pyridine nucleotide-disulphide oxidoreductase family protein [K03885; EC 1.6.5.9]
petA (PP_1317): Ubiquinol-cytochrome c reductase iron-sulfur subunit [K00411; EC 7.1.1.8]
petB (PP_1318): Cytochrome b [K00412]
petC (PP_1319): Ubiquinol--cytochrome c reductase, cytochrome c1 [K00413]
PP_0110: CyoE like protoheme IX farnesyltransferase [K02257; EC 2.5.1.141]
cyoE (PP_0816): protoheme IX farnesyltransferase [K02257; EC 2.5.1.141]
cyoD (PP_0815): cytochrome bo terminal oxidase subunit IV [K02300]
PP_0106: cytochrome c oxidase subunit 3 [K02276; EC 7.1.1.9]
ctaD (PP_0104): Cytochrome c oxidase subunit 1 [K02274; EC 7.1.1.9]
PP_0103: cytochrome c oxidase subunit 2 [K02275; EC 7.1.1.9]
PP_0105: Cytochrome C oxidase assembly protein [K02258]
PP_0109: conserved membrane protein of unknown function [K02259; EC 1.17.99.9]
ccoN-I (PP_4250): cytochrome c oxidase subunit I, cbb3-type [K00404; EC 7.1.1.9]
ccoN-II (PP_4255): cytochrome c oxidase subunit I, cbb3-type [K00404; EC 7.1.1.9]
ccoO-I (PP_4251): cytochrome c oxidase subunit, cbb3-type [K00405]
ccoO-II (PP_4256): cytochrome c oxidase subunit, cbb3-type [K00405]
ccoQ-I (PP_4252): cytochrome c oxidase subunit, cbb3-type [K00407]
ccoQ-II (PP_4257): cytochrome c oxidase subunit, cbb3-type [K00407]
ccoP-I (PP_4253): cytochrome c oxidase subunit, cbb3-type [K00406]
ccoP-II (PP_4258): cytochrome c oxidase subunit, cbb3-type [K00406]
cyoC (PP_0814): cytochrome bo terminal oxidase subunit III [K02299]
cyoB (PP_0813): cytochrome bo terminal oxidase subunit I [K02298; EC 7.1.1.3]
cyoA (PP_0812): cytochrome bo terminal oxidase subunit II [K02297; EC 7.1.1.3]
cioA (PP_4651): Ubiquinol oxidase subunit I, cyanide insensitive [K00425; EC 7.1.1.7]
cioB (PP_4650): Ubiquinol oxidase subunit II, cyanide insensitive [K00426; EC 7.1.1.7]
atpA (PP_5415): ATP synthase subunit alpha [K02111; EC 7.1.2.2, 7.2.2.1]
atpD (PP_5413): ATP synthase subunit beta [K02112; EC 7.1.2.2, 7.2.2.1]
atpG (PP_5414): ATP synthase gamma chain [K02115]
atpH (PP_5416): ATP synthase subunit delta [K02113]
atpC (PP_5412): ATP synthase epsilon chain [K02114]
atpB (PP_5419): ATP synthase subunit a [K02108]
atpF (PP_5417): ATP synthase subunit b [K02109]
atpE (PP_5418): ATP synthase subunit c [K02110]
ppa (PP_0538): inorganic pyrophosphatase [K01507; EC 3.6.1.1]
ppk (PP_5217): Polyphosphate kinase [K00937; EC 2.7.4.1]
ppkB (PP_0712): polyphosphate kinase 2 [K22468; EC 2.7.4.34]

Modules complete in this genome:
Cytochrome c oxidase, cbb3-type (M00156)
NADH:quinone oxidoreductase, prokaryotes (M00144)
Succinate dehydrogenase, prokaryotes (M00149)
Cytochrome bc1 complex respiratory unit (M00151)
Cytochrome c oxidase, prokaryotes (M00155)
Cytochrome o ubiquinol oxidase (M00417)
F-type ATPase, prokaryotes and chloroplasts (M00157)
